Metabolic pathways - Peribacillus simplex (part 4 of 8)
KEGG pathway bsj01100
Organism: Peribacillus simplex (Prokaryotes > Bacteria > Bacilli > Peribacillus)
The steps and any description are KEGG's general ones. This genome's genes are matched to them by orthology.

## Thiamine salvage pathway, HMP/HET => TMP (module M00899, complete in this genome)
4. 4-Amino-5-hydroxymethyl-2-methylpyrimidine diphosphate + 4-Methyl-5-(2-phosphooxyethyl)thiazole <=> Thiamin monophosphate. 4-Amino-5-hydroxymethyl-2-methylpyrimidine diphosphate + 4-Methyl-5-(2-phosphooxyethyl)thiazole <=> Diphosphate + Thiamin monophosphate (R03223, EC 2.5.1.3). Catalysed by thiamine-phosphate pyrophosphorylase: UP17_06430.

## Serine biosynthesis, glycerate-3P => serine (module M00020, complete in this genome)
1. 3-Phospho-D-glycerate <=> 3-Phosphonooxypyruvate. 3-Phospho-D-glycerate + NAD+ <=> 3-Phosphonooxypyruvate + NADH + H+ (R01513, EC 1.1.1.95). Catalysed by D-3-phosphoglycerate dehydrogenase / 2-oxoglutarate reductase: UP17_15600, UP17_20245.
2. 3-Phosphonooxypyruvate <=> O-Phospho-L-serine. O-Phospho-L-serine + 2-Oxoglutarate <=> 3-Phosphonooxypyruvate + L-Glutamate (R04173, EC 2.6.1.52). Catalysed by phosphoserine aminotransferase: UP17_05585.
3. O-Phospho-L-serine <=> L-Serine. O-Phospho-L-serine + H2O <=> L-Serine + Orthophosphate (R00582, EC 3.1.3.3). Catalysed by phosphoserine phosphatase: UP17_04105.

## C10-C20 isoprenoid biosynthesis, bacteria (module M00364, complete in this genome)
1. Dimethylallyl diphosphate + Isopentenyl diphosphate <=> Geranyl diphosphate. Dimethylallyl diphosphate + Isopentenyl diphosphate <=> Diphosphate + Geranyl diphosphate (R01658, EC 2.5.1.1). Catalysed by geranylgeranyl diphosphate synthase, type II: UP17_16075.
2. Geranyl diphosphate + Isopentenyl diphosphate <=> trans,trans-Farnesyl diphosphate. Geranyl diphosphate + Isopentenyl diphosphate <=> Diphosphate + trans,trans-Farnesyl diphosphate (R02003, EC 2.5.1.10). Catalysed by geranylgeranyl diphosphate synthase, type II: UP17_16075.
3. trans,trans-Farnesyl diphosphate + Isopentenyl diphosphate <=> Geranylgeranyl diphosphate. trans,trans-Farnesyl diphosphate + Isopentenyl diphosphate <=> Diphosphate + Geranylgeranyl diphosphate (R02061, EC 2.5.1.29). Catalysed by geranylgeranyl diphosphate synthase, type II: UP17_16075.

## Proline biosynthesis, glutamate => proline (module M00015, complete in this genome)
1. L-Glutamate <=> L-Glutamyl 5-phosphate. ATP + L-Glutamate <=> ADP + L-Glutamyl 5-phosphate (R00239, EC 2.7.2.11). Catalysed by glutamate 5-kinase: UP17_12420, UP17_14995.
2. L-Glutamyl 5-phosphate <=> L-Glutamate 5-semialdehyde. L-Glutamate 5-semialdehyde + Orthophosphate + NADP+ <=> L-Glutamyl 5-phosphate + NADPH + H+ (R03313, EC 1.2.1.41). Catalysed by glutamate-5-semialdehyde dehydrogenase: proA (UP17_12415), proA (UP17_14990).
3. L-Glutamate 5-semialdehyde <=> (S)-1-Pyrroline-5-carboxylate. L-Glutamate 5-semialdehyde <=> (S)-1-Pyrroline-5-carboxylate + H2O (R03314). Non-enzymatic.
4. (S)-1-Pyrroline-5-carboxylate <=> L-Proline. Reaction R01251 (UP17_04605, UP17_12425, UP17_15870), as in step 3 of module M00972.

## Pyruvate oxidation, pyruvate => acetyl-CoA (module M00307, complete in this genome)
1. Pyruvate + Thiamin diphosphate => 2-(alpha-Hydroxyethyl)thiamine diphosphate. Pyruvate + Thiamin diphosphate <=> 2-(alpha-Hydroxyethyl)thiamine diphosphate + CO2 (R00014, EC 1.2.4.1, 2.2.1.6). Catalysed by pyruvate dehydrogenase E1 component subunit alpha: UP17_06955; pyruvate dehydrogenase E1 component subunit beta: UP17_06960; acetolactate synthase I/II/III large subunit: UP17_09430, UP17_10920, UP17_17740; acetolactate synthase I/III small subunit: UP17_17735.
2. 2-(alpha-Hydroxyethyl)thiamine diphosphate + Enzyme N6-(lipoyl)lysine <=> [Dihydrolipoyllysine-residue acetyltransferase] S-acetyldihydrolipoyllysine + Thiamin diphosphate (R03270, EC 1.2.4.1). Catalysed by pyruvate dehydrogenase E1 component subunit alpha: UP17_06955; pyruvate dehydrogenase E1 component subunit beta: UP17_06960.
3. [Dihydrolipoyllysine-residue acetyltransferase] S-acetyldihydrolipoyllysine => Acetyl-CoA + Enzyme N6-(dihydrolipoyl)lysine. Acetyl-CoA + Enzyme N6-(dihydrolipoyl)lysine <=> CoA + [Dihydrolipoyllysine-residue acetyltransferase] S-acetyldihydrolipoyllysine (R02569, EC 2.3.1.12). Catalysed by pyruvate dehydrogenase E2 component (dihydrolipoyllysine-residue acetyltransferase): UP17_06965, UP17_11935.
  Alternative to steps 1-3: Pyruvate <=> Acetyl-CoA. Pyruvate + CoA + NAD+ <=> Acetyl-CoA + CO2 + NADH + H+ (R00209, EC 1.2.1.104). Catalysed by pyruvate dehydrogenase E1 component subunit alpha: UP17_06955; pyruvate dehydrogenase E1 component subunit beta: UP17_06960; dihydrolipoyl dehydrogenase: UP17_05225, UP17_06970, UP17_10545, UP17_11900, acoL, UP17_16010; pyruvate dehydrogenase E2 component (dihydrolipoyllysine-residue acetyltransferase): UP17_06965, UP17_11935. Alternatively: 2 Reduced ferredoxin + Acetyl-CoA + CO2 + 2 H+ <=> 2 Oxidized ferredoxin + Pyruvate + CoA (R01196, EC 1.2.7.11). Catalysed by 2-oxoglutarate/2-oxoacid ferredoxin oxidoreductase subunit alpha: UP17_08195; 2-oxoglutarate/2-oxoacid ferredoxin oxidoreductase subunit beta: UP17_08200.
4. Enzyme N6-(dihydrolipoyl)lysine <=> Enzyme N6-(lipoyl)lysine. Reaction R07618 (UP17_05225, UP17_06970, UP17_10545, UP17_11900, acoL, UP17_16010), as in step 6 of module M00009.

## Phosphatidylcholine (PC) biosynthesis, PE => PC (module M00091, complete in this genome)
1. Phosphatidylethanolamine <=> Phosphatidyl-N-methylethanolamine. S-Adenosyl-L-methionine + Phosphatidylethanolamine <=> S-Adenosyl-L-homocysteine + Phosphatidyl-N-methylethanolamine (R02056, EC 2.1.1.17). Catalysed by phosphatidylethanolamine/phosphatidyl-N-methylethanolamine N-methyltransferase: UP17_21555.
2. Phosphatidyl-N-methylethanolamine <=> Phosphatidyl-N-dimethylethanolamine. S-Adenosyl-L-methionine + Phosphatidyl-N-methylethanolamine <=> S-Adenosyl-L-homocysteine + Phosphatidyl-N-dimethylethanolamine (R03424, EC 2.1.1.71). Catalysed by phosphatidylethanolamine/phosphatidyl-N-methylethanolamine N-methyltransferase: UP17_21555.
3. Phosphatidyl-N-dimethylethanolamine <=> Phosphatidylcholine. S-Adenosyl-L-methionine + Phosphatidyl-N-dimethylethanolamine <=> S-Adenosyl-L-homocysteine + Phosphatidylcholine (R01320, EC 2.1.1.71). Catalysed by phosphatidylethanolamine/phosphatidyl-N-methylethanolamine N-methyltransferase: UP17_21555.

## Phosphatidylethanolamine (PE) biosynthesis, PA => PS => PE (module M00093, complete in this genome)
1. Phosphatidate <=> CDP-diacylglycerol. CTP + Phosphatidate <=> Diphosphate + CDP-diacylglycerol (R01799, EC 2.7.7.41). Catalysed by phosphatidate cytidylyltransferase: UP17_07950.
2. CDP-diacylglycerol <=> Phosphatidylserine. CDP-diacylglycerol + L-Serine <=> CMP + Phosphatidylserine (R01800, EC 2.7.8.8). Catalysed by CDP-diacylglycerol---serine O-phosphatidyltransferase: UP17_11975, UP17_16890.
3. Phosphatidylserine <=> Phosphatidylethanolamine. Phosphatidylserine <=> Phosphatidylethanolamine + CO2 (R02055, EC 4.1.1.65). Catalysed by phosphatidylserine decarboxylase: UP17_16885.

## Arginine biosynthesis, ornithine => arginine (module M00844, complete in this genome)
1. Carbamoyl phosphate + L-Ornithine <=> L-Citrulline. Carbamoyl phosphate + L-Ornithine <=> Orthophosphate + L-Citrulline (R01398, EC 2.1.3.3). Catalysed by ornithine carbamoyltransferase: UP17_05890.
2. L-Citrulline + L-Aspartate <=> N-(L-Arginino)succinate. ATP + L-Citrulline + L-Aspartate <=> AMP + Diphosphate + N-(L-Arginino)succinate (R01954, EC 6.3.4.5). Catalysed by argininosuccinate synthase: UP17_18280.
3. N-(L-Arginino)succinate <=> L-Arginine + Fumarate. N-(L-Arginino)succinate <=> Fumarate + L-Arginine (R01086, EC 4.3.2.1). Catalysed by argininosuccinate lyase: UP17_03400, UP17_18275.

## Lipoic acid biosynthesis, animals and bacteria, octanoyl-ACP => dihydrolipoyl-H => dihydrolipoyl-E2 (module M00883, complete in this genome)
1. Octanoyl-[acp] <=> [Glycine cleavage system H]-N6-octanoyl-L-lysine. Octanoyl-[acp] + Glycine cleavage system H <=> [Glycine cleavage system H]-N6-octanoyl-L-lysine + Acyl-carrier protein (R12428, EC 2.3.1.181). Catalysed by lipoyl(octanoyl) transferase: UP17_16205.
2. [Glycine cleavage system H]-N6-octanoyl-L-lysine <=> Dihydrolipoylprotein. [Glycine cleavage system H]-N6-octanoyl-L-lysine + [Fe-S] cluster scaffold protein carrying a [4Fe-4S]2+ cluster + 2 S-Adenosyl-L-methionine + 2 Reduced [2Fe-2S] ferredoxin + 8 H+ <=> Dihydrolipoylprotein + [Fe-S] cluster scaffold protein + 2 Hydrogen sulfide + 4 Fe2+ + 2 L-Methionine + 2 5'-Deoxyadenosine + 2 Oxidized [2Fe-2S] ferredoxin (R12424, EC 2.8.1.8). Catalysed by lipoyl synthase: UP17_11890, UP17_23085.
3. Dihydrolipoylprotein <=> Enzyme N6-(dihydrolipoyl)lysine. Dihydrolipoylprotein + Lipoyl-carrier protein E2 <=> Glycine cleavage system H + Enzyme N6-(dihydrolipoyl)lysine (R12432, EC 2.3.1.204). Catalysed by lipoyl-[GcvH]:protein N-lipoyltransferase: UP17_24415.

## Cysteine biosynthesis, serine => cysteine (module M00021, complete in this genome)
1. L-Serine <=> O-Acetyl-L-serine. L-Serine + Acetyl-CoA <=> O-Acetyl-L-serine + CoA (R00586, EC 2.3.1.30). Catalysed by serine O-acetyltransferase: UP17_00585.
2. O-Acetyl-L-serine + Hydrogen sulfide <=> L-Cysteine. O-Acetyl-L-serine + Hydrogen sulfide <=> L-Cysteine + Acetate (R00897, EC 2.5.1.47). Catalysed by cysteine synthase: UP17_00420, UP17_05490.

## Assimilatory nitrate reduction, nitrate => ammonia (module M00531, complete in this genome)
1. Nitrate <=> Nitrite. Nitrite + Acceptor + H2O <=> Nitrate + Reduced acceptor (R00798, EC 1.7.99.-). Catalysed by assimilatory nitrate reductase catalytic subunit: UP17_09925.
2. Nitrite <=> Ammonia. Ammonia + 2 H2O + 6 Oxidized ferredoxin <=> Nitrite + 6 Reduced ferredoxin + 6 H+ (R00790, EC 1.7.7.1). Catalysed by ferredoxin-nitrite reductase: UP17_12950.

## Phosphate acetyltransferase-acetate kinase pathway, acetyl-CoA => acetate (module M00579, complete in this genome)
1. Acetyl-CoA <=> Acetyl phosphate. Acetyl-CoA + Orthophosphate <=> CoA + Acetyl phosphate (R00230, EC 2.3.1.8). Catalysed by phosphate acetyltransferase: eutD (UP17_24420).
2. Acetyl phosphate <=> Acetate. ATP + Acetate <=> ADP + Acetyl phosphate (R00315, EC 2.7.2.1). Catalysed by acetate kinase: UP17_18300.

## UDP-GlcA/GalA biosynthesis, UDP-Glc => UDP-GlcA => UDP-GalA (module M00999, complete in this genome)
1. UDP-glucose <=> UDP-glucuronate. UDP-glucose + H2O + 2 NAD+ <=> UDP-glucuronate + 2 NADH + 2 H+ (R00286, EC 1.1.1.22). Catalysed by UDPglucose 6-dehydrogenase: UP17_12720.
2. UDP-glucuronate <=> UDP-D-galacturonate (R01385, EC 5.1.3.6). Catalysed by UDP-glucuronate 4-epimerase: UP17_12705.

## UDP-ManNAcA biosynthesis, UDP-GlcNAc => UDP-ManNAcA (module M01014, complete in this genome)
1. UDP-N-acetyl-alpha-D-glucosamine <=> UDP-N-acetyl-D-mannosamine (R00420, EC 5.1.3.14). Catalysed by UDP-N-acetylglucosamine 2-epimerase (non-hydrolysing): UP17_13360, UP17_22060, UP17_24190.
2. UDP-N-acetyl-D-mannosamine <=> UDP-N-acetyl-D-mannosaminouronate. UDP-N-acetyl-D-mannosamine + 2 NAD+ + H2O <=> UDP-N-acetyl-D-mannosaminouronate + 2 NADH + 2 H+ (R03317, EC 1.1.1.336). Catalysed by UDP-N-acetyl-D-mannosaminuronic acid dehydrogenase: UP17_22045.

## Cobalamin biosynthesis, anaerobic, uroporphyrinogen III => sirohydrochlorin => cobyrinate a,c-diamide (module M00924, partly present)
1. Uroporphyrinogen III <=> Precorrin 2. Reaction R03194 (UP17_12940, UP17_18630), as in step 6 of module M00846.
2. Precorrin 2 <=> Sirohydrochlorin. Reaction R03947 (UP17_12930), as in step 7 of module M00846.
3. Sirohydrochlorin <=> Cobalt-sirohydrochlorin. Sirohydrochlorin + Cobalt ion <=> Cobalt-sirohydrochlorin + 2 H+ (R05807, EC 4.99.1.3). Catalysed by sirohydrochlorin cobaltochelatase: UP17_10405.
4. Cobalt-sirohydrochlorin <=> Cobalt-factor III. Cobalt-sirohydrochlorin + S-Adenosyl-L-methionine <=> Cobalt-factor III + S-Adenosyl-L-homocysteine (R05808, EC 2.1.1.151). Catalysed by precorrin-2/cobalt-factor-2 C20-methyltransferase: UP17_10430.
5. Cobalt-factor III <=> Cobalt-precorrin 4. S-Adenosyl-L-methionine + Cobalt-factor III + Reduced acceptor <=> S-Adenosyl-L-homocysteine + Cobalt-precorrin 4 + Acceptor (R11580, EC 2.1.1.272). Catalysed by cobalt-factor III methyltransferase: UP17_10400.
6. Cobalt-precorrin 4 <=> Cobalt-precorrin 5A. Cobalt-precorrin 4 + S-Adenosyl-L-methionine <=> Cobalt-precorrin 5A + S-Adenosyl-L-homocysteine (R05810, EC 2.1.1.271). Catalysed by precorrin-4/cobalt-precorrin-4 C11-methyltransferase: UP17_10435.
7. Cobalt-precorrin 5A <=> Cobalt-precorrin 5B. Cobalt-precorrin 5A + H2O <=> Cobalt-precorrin 5B + Acetaldehyde (R07772, EC 3.7.1.12). Catalysed by cobalt-precorrin 5A hydrolase: UP17_10440.
8. Cobalt-precorrin 5B <=> Cobalt-precorrin 6. Cobalt-precorrin 5B + S-Adenosyl-L-methionine <=> Cobalt-precorrin 6 + S-Adenosyl-L-homocysteine (R07773, EC 2.1.1.195). Catalysed by cobalt-precorrin-5B (C1)-methyltransferase: UP17_10420.
9. Cobalt-precorrin 6 <=> Cobalt-dihydro-precorrin 6. Cobalt-precorrin 6 + NADH + H+ <=> Cobalt-dihydro-precorrin 6 + NAD+ (R05812, EC 1.3.1.106). Catalysed by precorrin-6A/cobalt-precorrin-6A reductase: UP17_10410.
10. Cobalt-dihydro-precorrin 6 <=> Cobalt-precorrin 7. Cobalt-dihydro-precorrin 6 + S-Adenosyl-L-methionine <=> Cobalt-precorrin 7 + S-Adenosyl-L-homocysteine + CO2 (R07774, EC 2.1.1.196). Catalysed by precorrin-6B C5,15-methyltransferase / cobalt-precorrin-6B C5,C15-methyltransferase: UP17_10425.
11. Cobalt-precorrin 7 <=> Cobalt-precorrin 8. Cobalt-precorrin 7 + S-Adenosyl-L-methionine <=> Cobalt-precorrin 8 + S-Adenosyl-L-homocysteine (R07775, EC 2.1.1.289). Catalysed by precorrin-6B C5,15-methyltransferase / cobalt-precorrin-6B C5,C15-methyltransferase: UP17_10425.
12. Cobalt-precorrin 8 <=> Cobyrinate (R05814, EC 5.4.99.60). Catalysed by precorrin-8X/cobalt-precorrin-8 methylmutase: UP17_10415.
13. Cobyrinate <=> Cob(II)yrinate a,c diamide. Cobyrinate + 2 L-Glutamine + 2 ATP + 2 H2O <=> Cob(II)yrinate a,c diamide + 2 L-Glutamate + 2 ADP + 2 Orthophosphate (R05815, EC 6.3.5.11). Catalysed by cobyrinic acid a,c-diamide synthase: UP17_10445.

## Reductive citrate cycle (Arnon-Buchanan cycle) (module M00173, partly present)
1. Acetyl-CoA <=> Pyruvate. Reaction R01196 (UP17_08195, UP17_08200), as in the alternative to steps 1-3 of module M00307.
2. Pyruvate <=> Phosphoenolpyruvate. ATP + Pyruvate + Orthophosphate <=> AMP + Phosphoenolpyruvate + Diphosphate (R00206, EC 2.7.9.1). Catalysed by pyruvate, orthophosphate dikinase: UP17_14485.
3. Phosphoenolpyruvate <=> Oxaloacetate. Reaction R00345. No gene is listed for this step.
  Alternative to steps 2-3: Pyruvate <=> Oxaloacetate. ATP + Pyruvate + HCO3- <=> ADP + Orthophosphate + Oxaloacetate (R00344, EC 6.4.1.1). Catalysed by pyruvate carboxylase: UP17_07105.
4. Oxaloacetate <=> (S)-Malate. Reaction R00342 (UP17_18150), as in step 10 of module M00009.
5. (S)-Malate <=> Fumarate. Reaction R01082 (UP17_02780, UP17_05350), as in step 9 of module M00009.
6. Fumarate <=> Succinate. Reaction R02164 (sdhA, sdhB, UP17_17865), as in step 8 of module M00009.
7. Succinate <=> Succinyl-CoA. Reaction R00405 (UP17_07715, sucC), as in step 7 of module M00009.
8. Succinyl-CoA <=> 2-Oxoglutarate. Reaction R01197 (UP17_08195, UP17_08200), as in the alternative to steps 4-5 of module M00009.
9. 2-Oxoglutarate <=> Isocitrate. Reaction R00267 (UP17_18155), as in step 3 of module M00009.
10. Isocitrate <=> cis-Aconitate. Reaction R01900 (UP17_10630), as in step 2 of module M00009.
11. cis-Aconitate <=> Citrate. Reaction R01325 (UP17_10630), as in step 2 of module M00009.
12. Citrate <=> (3S)-Citryl-CoA. Reaction R01322. No gene is listed for this step.
13. (3S)-Citryl-CoA <=> Oxaloacetate + Acetyl-CoA. Reaction R00354. No gene is listed for this step.

## Heme biosynthesis, plants and bacteria, glutamate => heme (module M00121, partly present)
1. L-Glutamate <=> L-Glutamyl-tRNA(Glu). tRNA(Glu) + L-Glutamate + ATP <=> L-Glutamyl-tRNA(Glu) + Diphosphate + AMP (R05578, EC 6.1.1.24). Catalysed by nondiscriminating glutamyl-tRNA synthetase: UP17_00575.
2. L-Glutamyl-tRNA(Glu) <=> (S)-4-Amino-5-oxopentanoate. Reaction R04109 (UP17_17670), as in step 1 of module M00926.
3. (S)-4-Amino-5-oxopentanoate <=> 5-Aminolevulinate. Reaction R02272 (UP17_03865, UP17_17645), as in step 2 of module M00926.
4. 5-Aminolevulinate <=> Porphobilinogen. Reaction R00036 (UP17_17650), as in step 3 of module M00926.
5. Porphobilinogen <=> Hydroxymethylbilane. Reaction R00084 (UP17_17660), as in step 4 of module M00926.
6. Hydroxymethylbilane <=> Uroporphyrinogen III. Reaction R03165 (UP17_17655, UP17_18635, UP17_18630), as in step 5 of module M00926.
7. Uroporphyrinogen III <=> Coproporphyrinogen III. Reaction R03197 (UP17_05625), as in step 6 of module M00926.
8. Coproporphyrinogen III <=> Protoporphyrinogen IX. Coproporphyrinogen III + 2 S-Adenosyl-L-methionine <=> Protoporphyrinogen IX + 2 CO2 + 2 L-Methionine + 2 5'-Deoxyadenosine (R06895, EC 1.3.98.3). Catalysed by oxygen-independent coproporphyrinogen III oxidase: UP17_16785.
9. Protoporphyrinogen IX <=> Protoporphyrin. Protoporphyrinogen IX + 3 Oxygen <=> Protoporphyrin + 3 Hydrogen peroxide (R03222, EC 1.3.3.4). Catalysed by protoporphyrinogen/coproporphyrinogen III oxidase: UP17_01110.
10. Protoporphyrin <=> Heme. Protoporphyrin + Fe2+ <=> Heme + 2 H+ (R00310, EC 4.98.1.1). Catalysed by protoporphyrin/coproporphyrin ferrochelatase: UP17_05630.

## Lysine biosynthesis, succinyl-DAP pathway, aspartate => lysine (module M00016, partly present)
1. L-Aspartate <=> 4-Phospho-L-aspartate. Reaction R00480 (UP17_02440, UP17_08065, UP17_17875), as in step 1 of module M00525.
2. 4-Phospho-L-aspartate <=> L-Aspartate 4-semialdehyde. Reaction R02291 (UP17_08060), as in step 2 of module M00525.
3. L-Aspartate 4-semialdehyde <=> (2S,4S)-4-Hydroxy-2,3,4,5-tetrahydrodipicolinate. Reaction R10147 (UP17_08070, UP17_15230), as in step 3 of module M00525.
4. (2S,4S)-4-Hydroxy-2,3,4,5-tetrahydrodipicolinate <=> 2,3,4,5-Tetrahydrodipicolinate. Reaction R04198 (UP17_15295), as in step 4 of module M00525. Alternatively: Reaction R04199 (UP17_15295), as in step 4 of module M00525.
5. 2,3,4,5-Tetrahydrodipicolinate <=> N-Succinyl-2-L-amino-6-oxoheptanedioate. Reaction R04365. No gene is listed for this step.
6. N-Succinyl-2-L-amino-6-oxoheptanedioate <=> N-Succinyl-LL-2,6-diaminoheptanedioate. N-Succinyl-LL-2,6-diaminoheptanedioate + 2-Oxoglutarate <=> N-Succinyl-2-L-amino-6-oxoheptanedioate + L-Glutamate (R04475, EC 2.6.1.17). Catalysed by acetylornithine/N-succinyldiaminopimelate aminotransferase: UP17_05875.
7. N-Succinyl-LL-2,6-diaminoheptanedioate <=> LL-2,6-Diaminoheptanedioate. N-Succinyl-LL-2,6-diaminoheptanedioate + H2O <=> Succinate + LL-2,6-Diaminoheptanedioate (R02734, EC 3.5.1.18). Catalysed by succinyl-diaminopimelate desuccinylase: UP17_02535, UP17_08460, UP17_18590.
8. LL-2,6-Diaminoheptanedioate <=> meso-2,6-Diaminoheptanedioate. Reaction R02735 (UP17_14035), as in step 8 of module M00525.
9. meso-2,6-Diaminoheptanedioate <=> L-Lysine. Reaction R00451 (UP17_15710), as in step 9 of module M00525.

## Riboflavin biosynthesis, plants and bacteria, GTP => riboflavin/FMN/FAD (module M00125, partly present)
1. GTP <=> 2,5-Diamino-6-(5-phospho-D-ribosylamino)pyrimidin-4(3H)-one. GTP + 4 H2O <=> Formate + 2,5-Diamino-6-(5-phospho-D-ribosylamino)pyrimidin-4(3H)-one + 2 Orthophosphate (R00425, EC 3.5.4.25). Catalysed by GTP cyclohydrolase II: UP17_09630, UP17_22940.
2. 2,5-Diamino-6-(5-phospho-D-ribosylamino)pyrimidin-4(3H)-one <=> 5-Amino-6-(5'-phosphoribosylamino)uracil. 2,5-Diamino-6-(5-phospho-D-ribosylamino)pyrimidin-4(3H)-one + H2O <=> 5-Amino-6-(5'-phosphoribosylamino)uracil + Ammonia (R03459, EC 3.5.4.26). Catalysed by diaminohydroxyphosphoribosylaminopyrimidine deaminase / 5-amino-6-(5-phosphoribosylamino)uracil reductase: UP17_22935.
3. 5-Amino-6-(5'-phosphoribosylamino)uracil <=> 5-Amino-6-(5'-phospho-D-ribitylamino)uracil. 5-Amino-6-(5'-phospho-D-ribitylamino)uracil + NADP+ <=> 5-Amino-6-(5'-phosphoribosylamino)uracil + NADPH + H+ (R03458, EC 1.1.1.193). Catalysed by diaminohydroxyphosphoribosylaminopyrimidine deaminase / 5-amino-6-(5-phosphoribosylamino)uracil reductase: UP17_22935.
4. 5-Amino-6-(5'-phospho-D-ribitylamino)uracil <=> 5-Amino-6-(1-D-ribitylamino)uracil. 5-Amino-6-(5'-phospho-D-ribitylamino)uracil + H2O <=> 5-Amino-6-(1-D-ribitylamino)uracil + Orthophosphate (R07280, EC 3.1.3.104). Catalysed by 5-amino-6-(5-phospho-D-ribitylamino)uracil phosphatase: UP17_05835, UP17_13240.
5. New starting compound: D-Ribulose 5-phosphate <=> L-3,4-Dihydroxybutan-2-one 4-phosphate. Reaction R07281. No gene is listed for this step.
6. 5-Amino-6-(1-D-ribitylamino)uracil + L-3,4-Dihydroxybutan-2-one 4-phosphate <=> 6,7-Dimethyl-8-(D-ribityl)lumazine. 5-Amino-6-(1-D-ribitylamino)uracil + L-3,4-Dihydroxybutan-2-one 4-phosphate <=> 6,7-Dimethyl-8-(D-ribityl)lumazine + 2 H2O + Orthophosphate (R04457, EC 2.5.1.78). Catalysed by 6,7-dimethyl-8-ribityllumazine synthase: ribH (UP17_02645).
7. 6,7-Dimethyl-8-(D-ribityl)lumazine <=> Riboflavin. 2 6,7-Dimethyl-8-(D-ribityl)lumazine <=> Riboflavin + 5-Amino-6-(1-D-ribitylamino)uracil (R00066, EC 2.5.1.9). Catalysed by riboflavin synthase: UP17_02635.
8. Riboflavin <=> FMN. ATP + Riboflavin <=> ADP + FMN (R00549, EC 2.7.1.26). Catalysed by riboflavin kinase / FMN adenylyltransferase: UP17_08015.
9. FMN <=> FAD. ATP + FMN <=> Diphosphate + FAD (R00161, EC 2.7.7.2). Catalysed by riboflavin kinase / FMN adenylyltransferase: UP17_08015.

## Thiamine biosynthesis, prokaryotes, AIR (+ DXP/glycine) => TMP/TPP (module M00895, partly present)
1. Sulfur-carrier protein <=> Adenylyl-[sulfur-carrier protein]. Sulfur-carrier protein + ATP <=> Adenylyl-[sulfur-carrier protein] + Diphosphate (R07459, EC 2.7.7.73). Catalysed by sulfur carrier protein ThiS adenylyltransferase: UP17_10615, UP17_24460.
2. Adenylyl-[sulfur-carrier protein] <=> Thiocarboxy-[sulfur-carrier protein]. [Enzyme]-S-sulfanylcysteine + Adenylyl-[sulfur-carrier protein] + Reduced acceptor <=> AMP + Thiocarboxy-[sulfur-carrier protein] + [Enzyme]-cysteine + Acceptor (R07461, EC 2.8.1.4). Catalysed by tRNA uracil 4-sulfurtransferase: UP17_18395.
3. New starting compound: Glycine <=> Iminoglycine. Glycine + Oxygen <=> Iminoglycine + Hydrogen peroxide (R07463, EC 1.4.3.19). Catalysed by glycine oxidase: UP17_10600.
4. 1-Deoxy-D-xylulose 5-phosphate + Iminoglycine + Thiocarboxy-[sulfur-carrier protein] <=> 2-[(2R,5Z)-2-Carboxy-4-methylthiazol-5(2H)-ylidene]ethyl phosphate. 1-Deoxy-D-xylulose 5-phosphate + Iminoglycine + Thiocarboxy-[sulfur-carrier protein] <=> 2-[(2R,5Z)-2-Carboxy-4-methylthiazol-5(2H)-ylidene]ethyl phosphate + Sulfur-carrier protein + 2 H2O (R10247, EC 2.8.1.10). Catalysed by thiazole synthase: UP17_10610.
5. 2-[(2R,5Z)-2-Carboxy-4-methylthiazol-5(2H)-ylidene]ethyl phosphate <=> 2-(2-Carboxy-4-methylthiazol-5-yl)ethyl phosphate (R09977, EC 5.3.99.10). Catalysed by thiazole tautomerase (transcriptional regulator TenI): UP17_10595.
6. New starting compound: Aminoimidazole ribotide <=> 4-Amino-2-methyl-5-(phosphooxymethyl)pyrimidine. Aminoimidazole ribotide + S-Adenosyl-L-methionine <=> 4-Amino-2-methyl-5-(phosphooxymethyl)pyrimidine + 5'-Deoxyadenosine + L-Methionine + Formate + CO (R03472, EC 4.1.99.17). Catalysed by phosphomethylpyrimidine synthase: UP17_04110.
7. 4-Amino-2-methyl-5-(phosphooxymethyl)pyrimidine <=> 4-Amino-5-hydroxymethyl-2-methylpyrimidine diphosphate. Reaction R04509 (UP17_06440), as in step 3 of module M00899.
8. 4-Amino-5-hydroxymethyl-2-methylpyrimidine diphosphate + 2-(2-Carboxy-4-methylthiazol-5-yl)ethyl phosphate <=> Thiamin monophosphate. 4-Amino-5-hydroxymethyl-2-methylpyrimidine diphosphate + 2-(2-Carboxy-4-methylthiazol-5-yl)ethyl phosphate <=> Thiamin monophosphate + Diphosphate + CO2 (R10712, EC 2.5.1.3). Catalysed by thiamine-phosphate pyrophosphorylase: UP17_06430.
9. Thiamin monophosphate <=> Thiamin diphosphate. Reaction R00617. No gene is listed for this step.

## Leucine degradation, leucine => acetoacetate + acetyl-CoA (module M00036, partly present)
1. L-Leucine <=> 4-Methyl-2-oxopentanoate. L-Leucine + 2-Oxoglutarate <=> 4-Methyl-2-oxopentanoate + L-Glutamate (R01090, EC 2.6.1.42). Catalysed by branched-chain amino acid aminotransferase: UP17_13070, UP17_14480.
2. 4-Methyl-2-oxopentanoate + Enzyme N6-(lipoyl)lysine => [Dihydrolipoyllysine-residue (2-methylpropanoyl)transferase] S-(3-methylbutanoyl)dihydrolipoyllysine. 4-Methyl-2-oxopentanoate + Thiamin diphosphate <=> 3-Methyl-1-hydroxybutyl-ThPP + CO2 (R07601, EC 1.2.4.4). Catalysed by 2-oxoisovalerate dehydrogenase E1 component subunit alpha: UP17_05210, UP17_09800, UP17_16005; 2-oxoisovalerate dehydrogenase E1 component subunit beta: UP17_05215, UP17_09805, UP17_16000. Then: 3-Methyl-1-hydroxybutyl-ThPP + Enzyme N6-(lipoyl)lysine <=> [Dihydrolipoyllysine-residue (2-methylpropanoyl)transferase] S-(3-methylbutanoyl)dihydrolipoyllysine + Thiamin diphosphate (R07602, EC 1.2.4.4). Catalysed by 2-oxoisovalerate dehydrogenase E1 component subunit alpha: UP17_05210, UP17_09800, UP17_16005; 2-oxoisovalerate dehydrogenase E1 component subunit beta: UP17_05215, UP17_09805, UP17_16000.
3. [Dihydrolipoyllysine-residue (2-methylpropanoyl)transferase] S-(3-methylbutanoyl)dihydrolipoyllysine <=> 3-Methylbutanoyl-CoA + Enzyme N6-(dihydrolipoyl)lysine. 3-Methylbutanoyl-CoA + Enzyme N6-(dihydrolipoyl)lysine <=> CoA + [Dihydrolipoyllysine-residue (2-methylpropanoyl)transferase] S-(3-methylbutanoyl)dihydrolipoyllysine (R04097, EC 2.3.1.168). Catalysed by 2-oxoisovalerate dehydrogenase E2 component (dihydrolipoyl transacylase): UP17_05220, UP17_15995.
4. Enzyme N6-(dihydrolipoyl)lysine <=> Enzyme N6-(lipoyl)lysine. Reaction R07618 (UP17_05225, UP17_06970, UP17_10545, UP17_11900, acoL, UP17_16010), as in step 6 of module M00009.
5. From the product of step 3: 3-Methylbutanoyl-CoA <=> 3-Methylcrotonyl-CoA. 3-Methylbutanoyl-CoA + FAD <=> 3-Methylcrotonyl-CoA + FADH2 (R04095, EC 1.3.8.7). Catalysed by acyl-CoA dehydrogenase: UP17_03740, UP17_12365.
6. 3-Methylcrotonyl-CoA <=> 3-Methylglutaconyl-CoA. Reaction R04138. No gene is listed for this step.
7. 3-Methylglutaconyl-CoA <=> (S)-3-Hydroxy-3-methylglutaryl-CoA. Reaction R02085. No gene is listed for this step.
8. (S)-3-Hydroxy-3-methylglutaryl-CoA <=> Acetoacetate. (S)-3-Hydroxy-3-methylglutaryl-CoA <=> Acetyl-CoA + Acetoacetate (R01360, EC 4.1.3.4). Catalysed by hydroxymethylglutaryl-CoA lyase: UP17_11110.

## Phenylacetate degradation, phenylaxetate => acetyl-CoA/succinyl-CoA (module M00878, partly present)
1. Phenylacetic acid <=> Phenylacetyl-CoA. ATP + Phenylacetic acid + CoA <=> AMP + Diphosphate + Phenylacetyl-CoA (R02539, EC 6.2.1.30). Catalysed by phenylacetate-CoA ligase: UP17_04890.
2. Phenylacetyl-CoA <=> 2-(1,2-Epoxy-1,2-dihydrophenyl)acetyl-CoA. Phenylacetyl-CoA + Oxygen + NADPH + H+ <=> 2-(1,2-Epoxy-1,2-dihydrophenyl)acetyl-CoA + H2O + NADP+ (R09838, EC 1.14.13.149). Catalysed by ring-1,2-phenylacetyl-CoA epoxidase subunit PaaA: paaA (UP17_04905); ring-1,2-phenylacetyl-CoA epoxidase subunit PaaB: UP17_04910; ring-1,2-phenylacetyl-CoA epoxidase subunit PaaC: UP17_04915; ring-1,2-phenylacetyl-CoA epoxidase subunit PaaD: UP17_04920.
3. 2-(1,2-Epoxy-1,2-dihydrophenyl)acetyl-CoA <=> 2-Oxepin-2(3H)-ylideneacetyl-CoA (R09837, EC 5.3.3.18). Catalysed by 2-(1,2-epoxy-1,2-dihydrophenyl)acetyl-CoA isomerase: UP17_04935.
4. 2-Oxepin-2(3H)-ylideneacetyl-CoA <=> 3-Oxo-5,6-dehydrosuberyl-CoA semialdehyde. Reaction R09836. No gene is listed for this step.
5. 3-Oxo-5,6-dehydrosuberyl-CoA semialdehyde <=> 3-Oxo-5,6-dehydrosuberyl-CoA. Reaction R09820. No gene is listed for this step.
6. 3-Oxo-5,6-dehydrosuberyl-CoA <=> 5-Carboxy-2-pentenoyl-CoA. 3-Oxo-5,6-dehydrosuberyl-CoA + CoA <=> 5-Carboxy-2-pentenoyl-CoA + Acetyl-CoA (R09839, EC 2.3.1.223). Catalysed by 2-(1,2-epoxy-1,2-dihydrophenyl)acetyl-CoA isomerase: UP17_04935.
7. 5-Carboxy-2-pentenoyl-CoA <=> (3S)-3-Hydroxyadipyl-CoA. 5-Carboxy-2-pentenoyl-CoA + H2O <=> (3S)-3-Hydroxyadipyl-CoA (R06942, EC 4.2.1.17). Catalysed by enoyl-CoA hydratase: UP17_04930.
8. (3S)-3-Hydroxyadipyl-CoA <=> 3-Oxoadipyl-CoA. (3S)-3-Hydroxyadipyl-CoA + NAD+ <=> 3-Oxoadipyl-CoA + NADH + H+ (R06941, EC 1.1.1.157). Catalysed by 3-hydroxybutyryl-CoA dehydrogenase: UP17_04945, UP17_19740, UP17_24330.
9. 3-Oxoadipyl-CoA <=> Succinyl-CoA. Succinyl-CoA + Acetyl-CoA <=> CoA + 3-Oxoadipyl-CoA (R00829, EC 2.3.1.16). Catalysed by acetyl-CoA acyltransferase: UP17_03745, UP17_23195.

## Cobalamin biosynthesis, aerobic, uroporphyrinogen III => precorrin 2 => cobyrinate a,c-diamide (module M00925, partly present)
1. Uroporphyrinogen III <=> Precorrin 2. Reaction R03194 (UP17_12940, UP17_18630), as in step 6 of module M00846.
2. Precorrin 2 <=> Precorrin 3A. S-Adenosyl-L-methionine + Precorrin 2 <=> S-Adenosyl-L-homocysteine + Precorrin 3A + H+ (R03948, EC 2.1.1.130). Catalysed by precorrin-2/cobalt-factor-2 C20-methyltransferase: UP17_10430.
3. Precorrin 3A <=> Precorrin 3B. Reaction R05217. No gene is listed for this step.
4. Precorrin 3B <=> Precorrin 4. Reaction R05180. No gene is listed for this step.
5. Precorrin 4 <=> Precorrin 5. S-Adenosyl-L-methionine + Precorrin 4 <=> S-Adenosyl-L-homocysteine + Precorrin 5 (R05181, EC 2.1.1.133). Catalysed by precorrin-4/cobalt-precorrin-4 C11-methyltransferase: UP17_10435.
6. Precorrin 5 <=> Precorrin 6X. Reaction R05219. No gene is listed for this step.
7. Precorrin 6X <=> Precorrin 6Y. Precorrin 6Y + NADP+ <=> Precorrin 6X + NADPH + H+ (R05150, EC 1.3.1.54). Catalysed by precorrin-6A/cobalt-precorrin-6A reductase: UP17_10410.
8. Precorrin 6Y <=> Precorrin 8X. 2 S-Adenosyl-L-methionine + Precorrin 6Y <=> 2 S-Adenosyl-L-homocysteine + Precorrin 8X + CO2 (R05149, EC 2.1.1.132). Catalysed by precorrin-6B C5,15-methyltransferase / cobalt-precorrin-6B C5,C15-methyltransferase: UP17_10425.
9. Precorrin 8X <=> Hydrogenobyrinate (R05177, EC 5.4.99.61). Catalysed by precorrin-8X/cobalt-precorrin-8 methylmutase: UP17_10415.
10. Hydrogenobyrinate <=> Hydrogenobyrinate a,c diamide. Hydrogenobyrinate + 2 L-Glutamine + 2 ATP + 2 H2O <=> Hydrogenobyrinate a,c diamide + 2 Orthophosphate + 2 L-Glutamate + 2 ADP (R05224, EC 6.3.5.9). Catalysed by cobyrinic acid a,c-diamide synthase: UP17_10445.
11. Hydrogenobyrinate a,c diamide <=> Cob(II)yrinate a,c diamide. Reaction R05227. No gene is listed for this step.

## NAD biosynthesis, tryptophan => quinolinate => NAD (module M00912, partly present)
1. L-Tryptophan <=> L-Formylkynurenine. L-Tryptophan + Oxygen <=> L-Formylkynurenine (R00678, EC 1.13.11.11). Catalysed by tryptophan 2,3-dioxygenase: UP17_06330, UP17_19410.
2. L-Formylkynurenine <=> L-Kynurenine. L-Formylkynurenine + H2O <=> Formate + L-Kynurenine (R01959, EC 3.5.1.9). Catalysed by arylformamidase: UP17_19415.
3. L-Kynurenine <=> 3-Hydroxy-L-kynurenine. Reaction R01960. No gene is listed for this step.
4. 3-Hydroxy-L-kynurenine <=> 3-Hydroxyanthranilate. 3-Hydroxy-L-kynurenine + H2O <=> 3-Hydroxyanthranilate + L-Alanine (R02668, EC 3.7.1.3). Catalysed by kynureninase: UP17_19400.
5. 3-Hydroxyanthranilate <=> 2-Amino-3-carboxymuconate semialdehyde. 3-Hydroxyanthranilate + Oxygen <=> 2-Amino-3-carboxymuconate semialdehyde (R02665, EC 1.13.11.6). Catalysed by 3-hydroxyanthranilate 3,4-dioxygenase: UP17_10495.
6. 2-Amino-3-carboxymuconate semialdehyde <=> Quinolinate. Quinolinate + H2O <=> 2-Amino-3-carboxymuconate semialdehyde (R04293). Non-enzymatic.
7. Quinolinate <=> Nicotinate D-ribonucleotide. Reaction R03348 (UP17_17475), as in step 3 of module M00115.
8. Nicotinate D-ribonucleotide <=> Deamino-NAD+. Reaction R03005 (UP17_06335, UP17_16860), as in step 4 of module M00115.
9. Deamino-NAD+ <=> NAD+. Reaction R00189 (UP17_11140), as in step 5 of module M00115.

## De novo pyrimidine biosynthesis, glutamine (+ PRPP) => UMP (module M00051, partly present)
1. L-Glutamine <=> Carbamoyl phosphate. 2 ATP + L-Glutamine + HCO3- + H2O <=> 2 ADP + Orthophosphate + L-Glutamate + Carbamoyl phosphate (R00575, EC 6.3.5.5). Catalysed by carbamoyl-phosphate synthase large subunit: UP17_05885, UP17_07445; carbamoyl-phosphate synthase small subunit: UP17_05880, UP17_07440.
2. Carbamoyl phosphate <=> N-Carbamoyl-L-aspartate. Carbamoyl phosphate + L-Aspartate <=> Orthophosphate + N-Carbamoyl-L-aspartate (R01397, EC 2.1.3.2). Catalysed by aspartate carbamoyltransferase catalytic subunit: UP17_07430.
